One subsystem of Model Exported from COBRA Toolbox (emilpaulitz/PCM), a genome-scale metabolic model of an organism or community that the file does not name: 3 reactions and 1 gene.

- Adenosine 5-triphosphate + Cytidine 5-monophosphate → Adenosine 5-diphosphate + CDP in the chloroplast. ATP:CMP phosphotransferase, no gene assigned. Imported from aragem model, gpr from Uniprot
- Adenosine 5-diphosphate + CDP → Adenosine 5-triphosphate + Cytidine 5-monophosphate in the chloroplast. ATP:CMP phosphotransferase (reversible), no gene assigned. Imported from aragem model, gpr from Uniprot
- Adenosine 5-triphosphate + CDP → Adenosine 5-diphosphate + Cytidine triphosphate in the chloroplast. ATP:CDP phosphotransferase (EC 2.7.4.6), encoded by ATAre_2_5G61400.

Subsystem: MetaCyc:CMP phosphorylation